One subsystem of combined_e_coli_core (SystemsBioinformatics/cbmpy), a genome-scale metabolic model of an organism or community that the file does not name: 16 reactions.
The model file names no subsystems; reactions are grouped by the subsystem or pathway that their identifiers have in BiGG, VMH, KEGG or MetaCyc, so a group may be only a fragment of its pathway.

reaction | equation | compartment | EC | gene rule | PMID
Ribose-5-phosphate isomerase | Alpha-D-Ribose 5-phosphate ⇌ D-Ribulose 5-phosphate | compartmnet cytosol | 5.3.1.6 | - | -
Ribulose 5-phosphate 3-epimerase | D-Ribulose 5-phosphate ⇌ D-Xylulose 5-phosphate | compartmnet cytosol | 5.1.3.1 | - | -
Transketolase | Alpha-D-Ribose 5-phosphate + D-Xylulose 5-phosphate ⇌ Sedoheptulose 7-phosphate + Glyceraldehyde 3-phosphate | compartmnet cytosol | 2.2.1.1 | - | -
Transaldolase | Sedoheptulose 7-phosphate + Glyceraldehyde 3-phosphate ⇌ D-Erythrose 4-phosphate + D-Fructose 6-phosphate | compartmnet cytosol | 2.2.1.2 | - | -
Transketolase | D-Xylulose 5-phosphate + D-Erythrose 4-phosphate ⇌ D-Fructose 6-phosphate + Glyceraldehyde 3-phosphate | compartmnet cytosol | 2.2.1.1 | - | -
Glucose 6-phosphate dehydrogenase | NADP+ + D-Glucose 6-phosphate ⇌ H+ + NADPH + 6-phospho-D-glucono-1,5-lactone | compartmnet cytosol | 1.1.1.363, 1.1.1.49 | - | -
6-phosphogluconolactonase | H2O + 6-phospho-D-glucono-1,5-lactone → H+ + 6-Phospho-D-gluconate | compartmnet cytosol | 3.1.1.31 | - | -
Phosphogluconate dehydrogenase | NADP+ + 6-Phospho-D-gluconate → NADPH + D-Ribulose 5-phosphate + CO2 | compartmnet cytosol | 1.1.1.44, 1.1.1.351 | - | -
Ribose-5-phosphate isomerase | Alpha-D-Ribose 5-phosphate ⇌ D-Ribulose 5-phosphate | compartmnet cytosol | 5.3.1.6 | - | -
Ribulose 5-phosphate 3-epimerase | D-Ribulose 5-phosphate ⇌ D-Xylulose 5-phosphate | compartmnet cytosol | 5.1.3.1 | - | -
Transketolase | Alpha-D-Ribose 5-phosphate + D-Xylulose 5-phosphate ⇌ Sedoheptulose 7-phosphate + Glyceraldehyde 3-phosphate | compartmnet cytosol | 2.2.1.1 | - | -
Transaldolase | Sedoheptulose 7-phosphate + Glyceraldehyde 3-phosphate ⇌ D-Erythrose 4-phosphate + D-Fructose 6-phosphate | compartmnet cytosol | 2.2.1.2 | - | -
Transketolase | D-Xylulose 5-phosphate + D-Erythrose 4-phosphate ⇌ D-Fructose 6-phosphate + Glyceraldehyde 3-phosphate | compartmnet cytosol | 2.2.1.1 | - | -
Glucose 6-phosphate dehydrogenase | NADP+ + D-Glucose 6-phosphate ⇌ H+ + NADPH + 6-phospho-D-glucono-1,5-lactone | compartmnet cytosol | 1.1.1.363, 1.1.1.49 | - | -
6-phosphogluconolactonase | H2O + 6-phospho-D-glucono-1,5-lactone → H+ + 6-Phospho-D-gluconate | compartmnet cytosol | 3.1.1.31 | - | -
Phosphogluconate dehydrogenase | NADP+ + 6-Phospho-D-gluconate → NADPH + D-Ribulose 5-phosphate + CO2 | compartmnet cytosol | 1.1.1.44, 1.1.1.351 | - | -

Subsystem: Pentose phosphate pathway